NAD metabolism in Streptococcus pneumoniae GA06083
Subsystem of AGORA2 Streptococcus pneumoniae GA06083, a genome-scale metabolic model of Streptococcus pneumoniae GA06083, version 2.01. It holds 11 reactions and 9 genes.

- ATP + NAD+ → ADP + H+ + NADP+ in the cytosol. NAD Kinase (EC 2.7.1.23), encoded by CN69_RS08165.
- dTTP + NAD+ → dTDP + H+ + NADP+ in the cytosol. NAD kinase (dTTP) (EC 2.7.1.23), encoded by CN69_RS08165.
- 2 H+ + 5-Phospho-alpha-D-ribose 1-diphosphate + quinolinate(2-) → CO2 + Nicotinate D-ribonucleotide + Diphosphate in the cytosol. Nicotinate-Nucleotide Diphosphorylase (Carboxylating) (EC 2.4.2.19), encoded by 760750.3.1902.peg.
- ATP + H+ + Nicotinate D-ribonucleotide → Deamino-NAD+ + Diphosphate in the cytosol. Nicotinate-Nucleotide Adenylyltransferase (EC 2.7.7.1, 2.7.7.18), encoded by 760750.3.1629_4.peg.
- ATP + Deamino-NAD+ + Ammonium → AMP + H+ + NAD+ + Diphosphate in the cytosol. NAD synthase (nh3) (EC 6.3.1.5, 6.3.5.1), encoded by 760750.3.1312.peg.
- 5,6-Dimethylbenzimidazole + Nicotinate D-ribonucleotide → N1-(5-Phospho-alpha-D-ribosyl)-5,6-dimethylbenzimidazole + H+ + Nicotinate in the cytosol. Nicotinate-nucleotide dimethylbenzimidazole phosphoribosyltransferase (EC 2.4.2.21), no gene assigned.
- H+ + Nicotinate + 5-Phospho-alpha-D-ribose 1-diphosphate → Nicotinate D-ribonucleotide + Diphosphate in the cytosol. NAPRTase (EC 2.4.2.11), encoded by CN69_RS09455.
- H+ + Nicotinate + alpha-D-Ribose 1-phosphate ⇌ Nicotinate D-ribonucleoside + phosphate in the cytosol. nucleotide phosphatase (EC 2.4.2.1), encoded by CN69_RS06900 or CN69_RS06885.
- Hydrogen peroxide + H+ + NADH → 2 H2O + NAD+ in the cytosol. NADH peroxidase, encoded by CN69_RS09675.
- phosphate + N-Ribosylnicotinamide ⇌ H+ + Nicotinamide + alpha-D-Ribose 1-phosphate in the cytosol. Purine-Nucleoside Phosphorylase (EC 2.4.2.-, 2.4.2.1), encoded by (CN69_RS06900 or CN69_RS06885) or CN69_RS06885.
- H2O + Nicotinamide → Nicotinate + Ammonium in the cytosol. nicotinamidase (EC 3.5.1.19), encoded by CN69_RS10245.

Genes: CN69_RS08165, 760750.3.1312.peg, CN69_RS09455, CN69_RS10245, 760750.3.1629_4.peg, 760750.3.1902.peg, CN69_RS06900, CN69_RS06885, CN69_RS09675